One subsystem of lane122s000601_bin.4.o (franciscozorrilla/soil_auxo), a genome-scale metabolic model of an organism or community that the file does not name: 5 reactions and 4 genes.
The model file names no subsystems; reactions are grouped by the subsystem or pathway that their identifiers have in BiGG, VMH, KEGG or MetaCyc, so a group may be only a fragment of its pathway.

1. Alkaline phosphatase  Dihydroneopterin, EC 3.1.3.1
   2-Amino-4-hydroxy-6-(erythro-1,2,3-trihydroxypropyl)dihydropteridine triphosphate + 3 H2O => Dihydroneopterin + 2 H+ + 3 Phosphate  (cytosol)
   Genes: k141_110011_flag_1_multi_4_9965_len_13747_8
   KEGG R04620; MetaNetX MNXR139295

2. Folate reductase, EC 1.5.1.3
   Folate + Nicotinamide adenine dinucleotide phosphate - reduced + H+ => 7,8-Dihydrofolate + Nicotinamide adenine dinucleotide phosphate  (cytosol)
   Genes: k141_484318_flag_1_multi_5_7898_len_9615_7
   Rhea 31103, 31104; KEGG R02236; MetaNetX MNXR97400

3. Glycine Cleavage System, EC 1.4.4.2, 1.8.1.4, 2.1.2.10
   Glycine + Nicotinamide adenine dinucleotide + 5,6,7,8-Tetrahydrofolate => CO2 + 5,10-Methylenetetrahydrofolate + Nicotinamide adenine dinucleotide - reduced + Ammonium  (cytosol)
   Genes: k141_172580_flag_0_multi_5_9955_len_13572_1
   Rhea 27758, 27759; KEGG R01221; MetaNetX MNXR100330

4. Methylenetetrahydrofolate dehydrogenase (NADP), EC 1.5.1.5
   5,10-Methylenetetrahydrofolate + Nicotinamide adenine dinucleotide phosphate <=> 5,10-Methenyltetrahydrofolate + Nicotinamide adenine dinucleotide phosphate - reduced  (cytosol)
   Genes: k141_111109_flag_1_multi_5_0000_len_17143_2
   Rhea 22812, 22813; KEGG R01220; MetaNetX MNXR101749

5. Methenyltetrahydrofolate cyclohydrolase, EC 1.5.1.15, 3.5.4.9
   H2O + 5,10-Methenyltetrahydrofolate <=> 10-Formyltetrahydrofolate + H+  (cytosol)
   Genes: k141_111109_flag_1_multi_5_0000_len_17143_2
   Rhea 23700, 23701; KEGG R01655; MetaNetX MNXR101748

Subsystem: Folate Metabolism